One subsystem of Brevundimonas-naejangsanensis (paromita98/RECONSTRUCTION-OF-GENOME-SCALE-METABOLIC-MODEL), a genome-scale metabolic model of Brevundimonas naejangsanensis: 7 reactions and 3 genes.

reaction | equation | compartment | EC | gene rule | PMID
(2S,3R)-3-hydroxybutane-1,2,3-tricarboxylate pyruvate-lyase (succinate-forming) | Methylisocitrate <-> Pyruvate + Succinate | cytosol | 4.1.3.30 | NZ_CP032707_1_1901009_1902238 | -
methyisocitrate lyase, mitochondrial | 2-Methylcitrate <-> Pyruvate + Succinate | cytosol | 4.1.3.30 | NZ_CP032707_1_1901009_1902238 | -
Propanoate:CoA ligase (AMP-forming) | ATP + CoA + Propionate -> PPi + H+ + AMP + Propionyl-CoA | cytosol | 6.2.1.17 | NZ_CP032707_1_1625124_1623208 | -
propanoyl-CoA:oxaloacetate C-propanoyltransferase (thioester-hydrolysing, 1-carboxyethyl-forming) | H2O + Oxaloacetate + Propionyl-CoA -> H+ + CoA + 2-Methylcitrate | cytosol | 2.3.3.5, 4.1.3.31 | - | -
ATP:propanoate adenylyltransferase | ATP + Propionate -> PPi + Propionyladenylate | cytosol | 6.2.1.17 | NZ_CP032707_1_1625124_1623208 | -
Propionyladenylate:CoA propionyltransferase | CoA + Propionyladenylate -> H+ + AMP + Propionyl-CoA | cytosol | 6.2.1.17 | NZ_CP032707_1_1625124_1623208 | -
(2S,3R)-3-Hydroxybutane-1,2,3-tricarboxylate hydro-lyase | Methylisocitrate <-> H2O + cis-2-Methylaconitate | cytosol | 4.2.1.99 | NZ_CP032707_1_1083539_1086214 | -

Genes: NZ_CP032707_1_1901009_1902238, NZ_CP032707_1_1625124_1623208, NZ_CP032707_1_1083539_1086214

Subsystem: 2-methylcitrate cycle II